One subsystem of gimme_rna_output (diCenzo-GC/Tn-Core), a genome-scale metabolic model of an organism or community that the file does not name: 38 reactions and 37 genes.
The model file names no subsystems; reactions are grouped by the subsystem or pathway that their identifiers have in BiGG, VMH, KEGG or MetaCyc, so a group may be only a fragment of its pathway.

1. (3R)-3-Hydroxybutanoyl-[acyl-carrier-protein] hydro-lyase, EC 2.3.1.85, 2.3.1.86, 4.2.1.58
   D-3-Hydroxyhexanoyl-[acp] → H2O + (2E)-Hexenoyl-[acp]  (cytosol)
   Genes: smc02092 or smc00328
   Note: PROTEIN_ASSOCIATION:(fabZ or fabA);KEGG_RID:R04954;PROTEIN_CLASS:2.3.1.86

2. Hexanoyl-[acyl-carrier protein]:oxoacyl- and enoyl-reducing and, EC 1.3.1.10, 1.3.1.39, 2.3.1.85
   H+ + NADPH + (2E)-Hexenoyl-[acp] → NADP + Hexanoyl-ACP  (cytosol)
   Genes: smb20493
   Note: PROTEIN_ASSOCIATION:smb20493;KEGG_RID:R04956;PROTEIN_CLASS:1.3.1.10

3. hexanoyl-[acyl-carrier protein]:malonyl-[acyl-carrier-protein], EC 2.3.1.179, 2.3.1.180, 2.3.1.41
   H+ + Malonyl-acyl-carrierprotein- + Hexanoyl-ACP → CO2 + ACP + 3-oxooctanoyl-acp  (cytosol)
   Genes: (smc01785 and (smc00574 or smc04273 or smc04275)) or smc00327
   Note: PROTEIN_ASSOCIATION:((fabH and (fabF or smc04273 or smc04275)) or fabB);KEGG_RID:R04957;PROTEIN_CLASS:2.3.1.86

4. acetyl-CoA:[acyl-carrier-protein] S-acetyltransferase, EC 2.3.1.179, 2.3.1.180, 2.3.1.38
   Acetyl-CoA + ACP → CoA + Acetyl-ACP  (cytosol)
   Genes: (smc01785 and (smc00574 or smc04273 or smc04275)) or smc00327
   Note: PROTEIN_ASSOCIATION:((fabH and (fabF or smc04273 or smc04275)) or fabB);KEGG_RID:R01624;PROTEIN_CLASS:2.3.1.86

5. Acyl-[acyl-carrier-protein]:malonyl-[acyl-carrier-protein], EC 2.3.1.179, 2.3.1.180, 2.3.1.41
   H+ + Malonyl-acyl-carrierprotein- + Acetyl-ACP → CO2 + ACP + Acetoacetyl-ACP  (cytosol)
   Genes: (smc01785 and (smc00574 or smc04273 or smc04275)) or smc00327
   Note: PROTEIN_ASSOCIATION:((fabH and (fabF or smc04273 or smc04275)) or fabB);KEGG_RID:R04355;PROTEIN_CLASS:2.3.1.86

6. malonyl-ACP:[acyl-carrier-protein] transferase, EC 2.3.1.39, 2.3.1.85, 2.3.1.86
   ACP + Malonyl-CoA → CoA + Malonyl-acyl-carrierprotein-  (cytosol)
   Genes: smc00571
   Note: PROTEIN_ASSOCIATION:FabD;PROTEIN_CLASS:

7. butyryl-[acyl-carrier protein]:malonyl-[acyl-carrier-protein], EC 2.3.1.179, 2.3.1.180, 2.3.1.41
   H+ + Malonyl-acyl-carrierprotein- + Butyryl-ACP → CO2 + ACP + 3-Oxohexanoyl-[acp]  (cytosol)
   Genes: (smc01785 and (smc00574 or smc04273 or smc04275)) or smc00327
   Note: PROTEIN_ASSOCIATION:((fabH and (fabF or smc04273 or smc04275)) or fabB);KEGG_RID:R04952;PROTEIN_CLASS:2.3.1.86

8. dodecanoyl-[acyl-carrier-protein]:malonyl-[acyl-carrier-protein], EC 2.3.1.179, 2.3.1.180, 2.3.1.41
   H+ + Malonyl-acyl-carrierprotein- + Dodecanoyl-ACP → CO2 + ACP + 3-oxotetradecanoyl-acp  (cytosol)
   Genes: (smc01785 and (smc00574 or smc04273 or smc04275)) or smc00327
   Note: PROTEIN_ASSOCIATION:((fabH and (fabF or smc04273 or smc04275)) or fabB);KEGG_RID:R04726;PROTEIN_CLASS:2.3.1.86

9. Decanoyl-[acyl-carrier protein]:malonyl-[acyl-carrier-protein], EC 2.3.1.179, 2.3.1.180, 2.3.1.41
   H+ + Malonyl-acyl-carrierprotein- + Decanoyl-ACP → CO2 + ACP + 3-oxododecanoyl-acp  (cytosol)
   Genes: (smc01785 and (smc00574 or smc04273 or smc04275)) or smc00327
   Note: PROTEIN_ASSOCIATION:((fabH and (fabF or smc04273 or smc04275)) or fabB);KEGG_RID:R04963;PROTEIN_CLASS:2.3.1.86

10. Tetradecanoyl-[acyl-carrier protein]:malonyl-[acyl-carrier-protein], EC 2.3.1.179, 2.3.1.180, 2.3.1.41
   H+ + Malonyl-acyl-carrierprotein- + Myristoyl-ACP → CO2 + ACP + 3-oxohexadecanoyl-acp  (cytosol)
   Genes: (smc01785 and (smc00574 or smc04273 or smc04275)) or smc00327
   Note: PROTEIN_ASSOCIATION:((fabH and (fabF or smc04273 or smc04275)) or fabB);KEGG_RID:R04968;PROTEIN_CLASS:2.3.1.86

11. Octanoyl-[acyl-carrier protein]:malonyl-[acyl-carrier-protein], EC 2.3.1.179, 2.3.1.180, 2.3.1.41
   H+ + Malonyl-acyl-carrierprotein- + Octanoyl-ACP → CO2 + ACP + 3-oxodecanoyl-acp  (cytosol)
   Genes: (smc01785 and (smc00574 or smc04273 or smc04275)) or smc00327
   Note: PROTEIN_ASSOCIATION:((fabH and (fabF or smc04273 or smc04275)) or fabB);KEGG_RID:R04960;PROTEIN_CLASS:2.3.1.86

12. Hexanoyl-[acyl-carrier protein]:malonyl-CoA, EC 1.3.1.9, 2.3.1.86
   H+ + NADH + (2E)-Hexenoyl-[acp] → NAD + Hexanoyl-ACP  (cytosol)
   Genes: smc00005 or smc00326
   Note: PROTEIN_ASSOCIATION:(fabI1 or fabI2);KEGG_RID:R04955;PROTEIN_CLASS:1.3.1.9

13. (3R)-3-Hydroxyoctanoyl-[acyl-carrier-protein]:NADP+ oxidoreductase, EC 1.1.1.100, 2.3.1.85, 2.3.1.86
   NADP + (R)-3-Hydroxyoctanoyl-[acyl-carrier protein] → H+ + NADPH + 3-oxooctanoyl-acp  (cytosol)
   Genes: smc02522 or smc00778 or smc00264 or smb20871 or sma1629 or sma1398 or smc02037 or smc00372 or smc01157 or smc00136 or smc01571 or sma2019 or smc00572 or smc04391 or smc02041 or smb21474 or sma2165 or sma1367 or smb20210 or smc01991 or sma1629 or smc00268 or smc00880
   Note: PROTEIN_ASSOCIATION:(smc02522 or smc00778 or smc00264 or smb20871 or sma1629 or fabG or smc02037 or smc00372 or smc01157 or smc00136 or smc01571 or sma2019 or fabG or fabG or smc02041 or fabG or sma2165 or sma1367 or smb20210 or smc01991 or sma1629 or smc00268 or smc00880);KEGG_RID:R04536;PROTEIN_CLASS:2.3.1.86

14. (3R)-3-Hydroxypalmitoyl-[acyl-carrier-protein] hydro-lyase, EC 2.3.1.85, 2.3.1.86, 4.2.1.59
   HMA → H2O + (2E)-Tetradecenoyl-[acp]  (cytosol)
   Genes: smc02092 or smc00328
   Note: PROTEIN_ASSOCIATION:(fabZ or fabA);KEGG_RID:R04568;PROTEIN_CLASS:2.3.1.86

15. Tetradecanoyl-[acyl-carrier protein]:malonyl-CoA, EC 1.3.1.9, 2.3.1.86
   H+ + NADH + (2E)-Tetradecenoyl-[acp] → NAD + Myristoyl-ACP  (cytosol)
   Genes: smc00005 or smc00326
   Note: PROTEIN_ASSOCIATION:(fabI1 or fabI2);KEGG_RID:R04966;PROTEIN_CLASS:1.3.1.9

16. Tetradecanoyl-[acyl-carrier protein]:malonyl-CoA, EC 1.3.1.10, 2.3.1.85
   NADP + Myristoyl-ACP → H+ + NADPH + (2E)-Tetradecenoyl-[acp]  (cytosol)
   Genes: smb20493
   Note: PROTEIN_ASSOCIATION:smb20493;KEGG_RID:R04967;PROTEIN_CLASS:1.3.1.10

17. (3R)-3-Hydroxybutanoyl-[acyl-carrier-protein] hydro-lyase, EC 2.3.1.85, 2.3.1.86, 4.2.1.58
   (R)-3-Hydroxyoctanoyl-[acyl-carrier protein] → H2O + (2E)-Octenoyl-[acp]  (cytosol)
   Genes: smc00328 or smc02092
   Note: PROTEIN_ASSOCIATION:(fabA or fabZ);KEGG_RID:R04537;PROTEIN_CLASS:2.3.1.86

18. Octanoyl-[acyl-carrier protein]:malonyl-CoA, EC 1.3.1.9, 2.3.1.86
   H+ + NADH + (2E)-Octenoyl-[acp] → NAD + Octanoyl-ACP  (cytosol)
   Genes: smc00005 or smc00326
   Note: PROTEIN_ASSOCIATION:(fabI1 or fabI2);KEGG_RID:R04958;PROTEIN_CLASS:1.3.1.9

19. Octanoyl-[acyl-carrier protein]:malonyl-CoA, EC 1.3.1.10, 1.3.1.39, 2.3.1.85
   H+ + NADPH + (2E)-Octenoyl-[acp] → NADP + Octanoyl-ACP  (cytosol)
   Genes: smb20493
   Note: PROTEIN_ASSOCIATION:smb20493;KEGG_RID:R04959;PROTEIN_CLASS:1.3.1.10

20. (3R)-3-Hydroxytetradecanoyl-[acyl-carrier-protein]:NADP+, EC 1.1.1.100, 2.3.1.85, 2.3.1.86
   NADP + HMA → H+ + NADPH + 3-oxotetradecanoyl-acp  (cytosol)
   Genes: smc02522 or smc00778 or smc00264 or smb20871 or sma1629 or sma1398 or smc02037 or smc00372 or smc01157 or smc00136 or smc01571 or sma2019 or smc00572 or smc04391 or smc02041 or smb21474 or sma2165 or sma1367 or smb20210 or smc01991 or sma1629 or smc00268 or smc00880
   Note: PROTEIN_ASSOCIATION:(smc02522 or smc00778 or smc00264 or smb20871 or sma1629 or fabG or smc02037 or smc00372 or smc01157 or smc00136 or smc01571 or sma2019 or fabG or fabG or smc02041 or fabG or sma2165 or sma1367 or smb20210 or smc01991 or sma1629 or smc00268 or smc00880);KEGG_RID:R04566;PROTEIN_CLASS:2.3.1.86

21. (3R)-3-Hydroxyhexanoyl-[acyl-carrier-protein]:NADP+ oxidoreductase, EC 1.1.1.100, 2.3.1.85, 2.3.1.86
   NADP + D-3-Hydroxyhexanoyl-[acp] → H+ + NADPH + 3-Oxohexanoyl-[acp]  (cytosol)
   Genes: smc02522 or smc00778 or smc00264 or smb20871 or sma1629 or sma1398 or smc02037 or smc00372 or smc01157 or smc00136 or smc01571 or sma2019 or smc00572 or smc04391 or smc02041 or smb21474 or sma2165 or sma1367 or smb20210 or smc01991 or sma1629 or smc00268 or smc00880
   Note: PROTEIN_ASSOCIATION:(smc02522 or smc00778 or smc00264 or smb20871 or sma1629 or fabG or smc02037 or smc00372 or smc01157 or smc00136 or smc01571 or sma2019 or fabG or fabG or smc02041 or fabG or sma2165 or sma1367 or smb20210 or smc01991 or sma1629 or smc00268 or smc00880);KEGG_RID:R04953;PROTEIN_CLASS:2.3.1.86

22. (3R)-3-Hydroxybutanoyl-[acyl-carrier-protein] hydro-lyase, EC 4.2.1.58
   (R)-3-Hydroxybutanoyl-[acyl-carrier protein] → H2O + But-2-enoyl-[acyl-carrier protein]  (cytosol)
   Genes: smc02092 or smc00328
   Note: PROTEIN_ASSOCIATION:(fabZ or fabA);KEGG_RID:R04428;PROTEIN_CLASS:4.2.1.58

23. Butyryl-[acyl-carrier protein]:malonyl-CoA, EC 1.3.1.9, 2.3.1.86
   H+ + NADH + But-2-enoyl-[acyl-carrier protein] → NAD + Butyryl-ACP  (cytosol)
   Genes: smc00005 or smc00326
   Note: PROTEIN_ASSOCIATION:(fabI1 or fabI2);KEGG_RID:R04429;PROTEIN_CLASS:1.3.1.9

24. Butyryl-[acyl-carrier protein]:malonyl-CoA, EC 1.3.1.10
   H+ + NADPH + But-2-enoyl-[acyl-carrier protein] → NADP + Butyryl-ACP  (cytosol)
   Genes: smb20493
   Note: PROTEIN_ASSOCIATION:smb20493;KEGG_RID:R04430;PROTEIN_CLASS:1.3.1.10

25. (3R)-3-Hydroxydodecanoyl-[acyl-carrier-protein]:NADP+ oxidoreductase, EC 1.1.1.100, 2.3.1.85, 2.3.1.86
   NADP + D-3-Hydroxydodecanoyl-[acp] → H+ + NADPH + 3-oxododecanoyl-acp  (cytosol)
   Genes: smc02522 or smc00778 or smc00264 or smb20871 or sma1629 or sma1398 or smc02037 or smc00372 or smc01157 or smc00136 or smc01571 or sma2019 or smc00572 or smc04391 or smc02041 or smb21474 or sma2165 or sma1367 or smb20210 or smc01991 or sma1629 or smc00268 or smc00880
   Note: PROTEIN_ASSOCIATION:(smc02522 or smc00778 or smc00264 or smb20871 or sma1629 or fabG or smc02037 or smc00372 or smc01157 or smc00136 or smc01571 or sma2019 or fabG or fabG or smc02041 or fabG or sma2165 or sma1367 or smb20210 or smc01991 or sma1629 or smc00268 or smc00880);KEGG_RID:R04964;PROTEIN_CLASS:2.3.1.86

26. (3R)-3-Hydroxypalmitoyl-[acyl-carrier-protein]:NADP+ oxidoreductase, EC 1.1.1.100, 2.3.1.85, 2.3.1.86
   NADP + R-3-hydroxypalmitoyl-acyl-carrierprotein- → H+ + NADPH + 3-oxohexadecanoyl-acp  (cytosol)
   Genes: smc02522 or smc00778 or smc00264 or smb20871 or sma1629 or sma1398 or smc02037 or smc00372 or smc01157 or smc00136 or smc01571 or sma2019 or smc00572 or smc04391 or smc02041 or smb21474 or sma2165 or sma1367 or smb20210 or smc01991 or sma1629 or smc00268 or smc00880
   Note: PROTEIN_ASSOCIATION:(smc02522 or smc00778 or smc00264 or smb20871 or sma1629 or fabG or smc02037 or smc00372 or smc01157 or smc00136 or smc01571 or sma2019 or fabG or fabG or smc02041 or fabG or sma2165 or sma1367 or smb20210 or smc01991 or sma1629 or smc00268 or smc00880);KEGG_RID:R04543;PROTEIN_CLASS:2.3.1.86

27. (3R)-3-Hydroxybutanoyl-[acyl-carrier-protein] hydro-lyase, EC 2.3.1.85, 2.3.1.86, 4.2.1.58
   (R)-3-Hydroxydecanoyl-[acyl-carrier protein] → H2O + (2E)-Decenoyl-[acp]  (cytosol)
   Genes: smc00328 or smc02092
   Note: PROTEIN_ASSOCIATION:(fabA or fabZ);KEGG_RID:R04535;PROTEIN_CLASS:2.3.1.86

28. Decanoyl-[acyl-carrier protein]:malonyl-CoA, EC 1.3.1.10, 2.3.1.85
   H+ + NADPH + (2E)-Decenoyl-[acp] → NADP + Decanoyl-ACP  (cytosol)
   Genes: smb20493
   Note: PROTEIN_ASSOCIATION:smb20493;KEGG_RID:R04962;PROTEIN_CLASS:1.3.1.10

29. Decanoyl-[acyl-carrier protein]:malonyl-CoA, EC 1.3.1.9, 2.3.1.86
   H+ + NADH + (2E)-Decenoyl-[acp] → NAD + Decanoyl-ACP  (cytosol)
   Genes: smc00005 or smc00326
   Note: PROTEIN_ASSOCIATION:(fabI1 or fabI2);KEGG_RID:R04961;PROTEIN_CLASS:1.3.1.9

30. (3R)-3-Hydroxybutanoyl-[acyl-carrier protein]:NADP+ oxidoreductase, EC 1.1.1.100, 2.3.1.85, 2.3.1.86
   NADP + (R)-3-Hydroxybutanoyl-[acyl-carrier protein] → H+ + NADPH + Acetoacetyl-ACP  (cytosol)
   Genes: smc02522 or smc00778 or smc00264 or smb20871 or sma1629 or sma1398 or smc02037 or smc00372 or smc01157 or smc00136 or smc01571 or sma2019 or smc00572 or smc04391 or smc02041 or smb21474 or sma2165 or sma1367 or smb20210 or smc01991 or sma1629 or smc00268 or smc00880
   Note: PROTEIN_ASSOCIATION:(smc02522 or smc00778 or smc00264 or smb20871 or sma1629 or fabG or smc02037 or smc00372 or smc01157 or smc00136 or smc01571 or sma2019 or fabG or fabG or smc02041 or fabG or sma2165 or sma1367 or smb20210 or smc01991 or sma1629 or smc00268 or smc00880);KEGG_RID:R04533;PROTEIN_CLASS:2.3.1.86

31. (3R)-3-Hydroxydecanoyl-[acyl-carrier-protein]:NADP+ oxidoreductase, EC 1.1.1.100, 2.3.1.85, 2.3.1.86
   NADP + (R)-3-Hydroxydecanoyl-[acyl-carrier protein] → H+ + NADPH + 3-oxodecanoyl-acp  (cytosol)
   Genes: smc02522 or smc00778 or smc00264 or smb20871 or sma1629 or sma1398 or smc02037 or smc00372 or smc01157 or smc00136 or smc01571 or sma2019 or smc00572 or smc04391 or smc02041 or smb21474 or sma2165 or sma1367 or smb20210 or smc01991 or sma1629 or smc00268 or smc00880
   Note: PROTEIN_ASSOCIATION:(smc02522 or smc00778 or smc00264 or smb20871 or sma1629 or fabG or smc02037 or smc00372 or smc01157 or smc00136 or smc01571 or sma2019 or fabG or fabG or smc02041 or fabG or sma2165 or sma1367 or smb20210 or smc01991 or sma1629 or smc00268 or smc00880);KEGG_RID:R04534;PROTEIN_CLASS:2.3.1.86

32. Palmitate:CoA ligase (AMP-forming), EC 6.2.1.3
   H+ + ATP + CoA + Palmitate → PPi + AMP + Palmitoyl-CoA  (cytosol)
   Genes: smc00592 or smc02162 or smc00965 or smc00261
   Note: PROTEIN_ASSOCIATION:(smc00592 or fadD or smc00965 or smc00261);KEGG_RID:R01280;PROTEIN_CLASS:6.2.1.3

33. (3R)-3-Hydroxypalmitoyl-[acyl-carrier-protein] hydro-lyase, EC 2.3.1.85, 2.3.1.86, 4.2.1.61
   R-3-hydroxypalmitoyl-acyl-carrierprotein- → H2O + (2E)-Hexadecenoyl-[acp]  (cytosol)
   Genes: smc00328 or smc02092
   Note: PROTEIN_ASSOCIATION:(fabA or fabZ);KEGG_RID:R04544;PROTEIN_CLASS:2.3.1.86

34. Hexadecanoyl-[acyl-carrier protein]:malonyl-CoA, EC 1.3.1.9, 2.3.1.86
   H+ + NADH + (2E)-Hexadecenoyl-[acp] → NAD + hexadecanoyl-acp  (cytosol)
   Genes: smc00005 or smc00326
   Note: PROTEIN_ASSOCIATION:(fabI1 or fabI2);KEGG_RID:R04969;PROTEIN_CLASS:1.3.1.9

35. Hexadecanoyl-[acyl-carrier protein:malonyl-CoA, EC 1.3.1.10, 2.3.1.85
   H+ + NADPH + (2E)-Hexadecenoyl-[acp] → NADP + hexadecanoyl-acp  (cytosol)
   Genes: smb20493
   Note: PROTEIN_ASSOCIATION:smb20493;KEGG_RID:R04970;PROTEIN_CLASS:1.3.1.10

36. (3R)-3-Hydroxybutanoyl-[acyl-carrier-protein] hydro-lyase, EC 2.3.1.85, 2.3.1.86, 4.2.1.58
   D-3-Hydroxydodecanoyl-[acp] → H2O + (2E)-Dodecenoyl-[acp]  (cytosol)
   Genes: smc02092 or smc00328
   Note: PROTEIN_ASSOCIATION:(fabZ or fabA);KEGG_RID:R04965;PROTEIN_CLASS:2.3.1.86

37. Dodecanoyl-[acyl-carrier protein]:malonyl-CoA, EC 1.3.1.9, 2.3.1.86
   H+ + NADH + (2E)-Dodecenoyl-[acp] → NAD + Dodecanoyl-ACP  (cytosol)
   Genes: smc00005 or smc00326
   Note: PROTEIN_ASSOCIATION:(fabI1 or fabI2);KEGG_RID:R04724;PROTEIN_CLASS:1.3.1.9

38. Dodecanoyl-[acyl-carrier protein]: malonyl-CoA, EC 1.3.1.10, 1.3.1.39, 2.3.1.85
   H+ + NADPH + (2E)-Dodecenoyl-[acp] → NADP + Dodecanoyl-ACP  (cytosol)
   Genes: smb20493
   Note: PROTEIN_ASSOCIATION:smb20493;KEGG_RID:R04725;PROTEIN_CLASS:1.3.1.10

Subsystem: Fatty acid biosynthesis